Peptidoglycan biosynthesis in an organism or community that the file does not name
Subsystem of P. distasonis H1 (complicatedZ/CGP), a genome-scale metabolic model of an organism or community that the file does not name. It holds 7 reactions and 6 genes.
The model file names no subsystems; reactions are grouped by the subsystem or pathway that their identifiers have in BiGG, VMH, KEGG or MetaCyc, so a group may be only a fragment of its pathway.

1. UDP-N-acetylmuramoyl-L-alanyl-D-glutamyl-L-lysine:alanyl-D-alanine, EC 6.3.2.10
   ATP + Ala-Ala + UDP-N-acetylmuramoyl-L-alanyl-gamma-D-glutamyl-L-lysine -> ADP + Phosphate + H+ + UDPMurAc(oyl-L-Ala-D-gamma-Glu-L-Lys-D-Ala-D-Ala)  (cytosol)
   Genes: BHIDAHBG_03872 or BHIDAHBG_03853

2. UDPMurAc(oyl-L-Ala-D-gamma-Glu-L-Lys-D-Ala-D-Ala):undecaprenyl-phosphate phospho-N-acetylmuramoyl-pentapeptide-transferase, EC 2.7.8.13
   Undecaprenylphosphate + UDPMurAc(oyl-L-Ala-D-gamma-Glu-L-Lys-D-Ala-D-Ala) <-> UMP + MurAc(oyl-L-Ala-D-gamma-Glu-L-Lys-D-Ala-D-Ala)-diphospho- undecaprenol  (cytosol)
   Genes: BHIDAHBG_03083

3. UDP-N-acetylmuramoyl-L-alanyl-gamma-D-glutamyl-meso-2,6-diaminopimeloyl-D-alanyl-D-alanine:undecaprenyl-phosphate phospho-N-acetylmuramoyl-pentapeptide-transferase, EC 2.7.8.13
   Undecaprenylphosphate + UDP-N-acetylmuramoyl-L-alanyl-D-glutamyl-6-carboxy-L-lysyl-D-alanyl- D-alanine <-> UMP + Undecaprenyl-diphospho-N-acetylmuramoyl-L-alanyl-D-glutamyl-meso-2-6-diaminopimeloyl-D-alanyl-D-alanine  (cytosol)
   Genes: BHIDAHBG_03083

4. UDP-N-acetyl-D-glucosamine:undecaprenyl-diphospho-N-acetylmuramoyl-L-alanyl-gamma-D-glutamyl-meso-2,6-diaminopimeloyl-D-alanyl-D-alanine 4-beta-N-acetylglucosaminlytransferase, EC 2.4.1.227
   UDP-N-acetylglucosamine + Undecaprenyl-diphospho-N-acetylmuramoyl-L-alanyl-D-glutamyl-meso-2-6-diaminopimeloyl-D-alanyl-D-alanine <-> UDP + Undecaprenyl-diphospho-N-acetylmuramoyl--N-acetylglucosamine-L-ala-D-glu-meso-2-6-diaminopimeloyl-D-ala-D-ala  (cytosol)
   Genes: BHIDAHBG_03080

5. UDP-N-acetyl-D-glucosamine:N-acetyl-alpha-D-muramyl(oyl-L-Ala-gamma-D-Glu-L-Lys-D-Ala-D-Ala)-diphosphoundecaprenol 4-beta-N-acetylglucosaminlytransferase, EC 2.4.1.227
   UDP-N-acetylglucosamine + MurAc(oyl-L-Ala-D-gamma-Glu-L-Lys-D-Ala-D-Ala)-diphospho- undecaprenol <-> UDP + Undecaprenyl-diphospho-N-acetylmuramoyl-(N-acetylglucosamine)-L-alanyl-gamma-D-glutamyl-L-lysyl-D-alanyl-D-alanine  (cytosol)
   Genes: BHIDAHBG_03080

6. Undecaprenyl-diphospho-N-acetylmuramoyl-(N-acetylglucosamine)-L-alanyl-gamma-D-glutamyl-L-lysyl-D-alanyl-D-alanine:ammonia ligase (ADP-forming), EC 6.3.5.-
   ATP + NH3 + Undecaprenyl-diphospho-N-acetylmuramoyl-(N-acetylglucosamine)-L-alanyl-gamma-D-glutamyl-L-lysyl-D-alanyl-D-alanine -> ADP + Phosphate + H+ + Undecaprenyl-diphospho-N-acetylmuramoyl-(N-acetylglucosamine)-L-alanyl-D-isoglutaminyl-L-lysyl-D-alanyl-D-alanine  (cytosol)
   Genes: BHIDAHBG_01636

7. Undecaprenyl-diphosphate phosphohydrolase, EC 3.6.1.27
   H2O + Bactoprenyl diphosphate -> Phosphate + 2 H+ + Undecaprenylphosphate  (cytosol)
   Genes: BHIDAHBG_02901